Path2Models BMID000000142597: Glutathione metabolism
Organism: Escherichia coli O104:H4 (strain 2009EL-2071)
19 reactions and 18 genes.
The model assigns no subsystems; reactions are grouped by the KEGG pathway of their KEGG reaction, so a group may be only a fragment of its pathway. Arrows are two-way because the pipeline did not curate directions.

1. D-glucose-6-phosphate:NADP+ 1-oxidoreductase, EC 1.1.1.49
   H(+) + 6-O-phosphono-D-glucono-1,5-lactone + NADPH <=> NADP(+) + beta-D-glucose 6-phosphate(2-)  (intracellular)
   Genes: O3O_14950
   KEGG R00835, R02736

2. 6-phospho-D-gluconate:NADP+ 2-oxidoreductase (decarboxylating), EC 1.1.1.-, 1.1.1.44
   CO(2) + D-ribulose 5-phosphate(2-) + NADPH <=> 6-phosphonatooxy-D-gluconate + NADP(+)  (intracellular)
   Genes: O3O_16350
   KEGG R01528

3. Isocitrate:NADP+ oxidoreductase (decarboxylating), EC 1.1.1.42
   CO(2) + 2-oxoglutarate + NADPH <=> NADP(+) + isocitrate(3-)  (intracellular)
   Genes: O3O_10740
   KEGG R00267

4. glutathione:NADP+ oxidoreductase, EC 1.6.4.2, 1.8.1.7
   H(+) + glutathione disulfide(2-) + NADPH <=> NADP(+) + 2 glutathione  (intracellular)
   Genes: O3O_24245
   KEGG R00115

5. glutathione:hydrogen-peroxide oxidoreductase, EC 1.11.1.9
   hydrogen peroxide + 2 glutathione <=> glutathione disulfide(2-) + 2 H2O  (intracellular)
   Genes: O3O_13955
   KEGG R00274

6. gamma-L-glutamyl-L-cysteine:glycine ligase (ADP-forming), EC 6.3.2.3
   H(+) + glutathione + ADP + phosphate <=> glycine + ATP + L-gamma-glutamyl-L-cysteinate(1-)  (intracellular)
   Genes: O3O_20935
   KEGG R00497

7. L-glutamate:L-cysteine gamma-ligase (ADP-forming), EC 6.3.2.2
   H(+) + L-gamma-glutamyl-L-cysteinate(1-) + ADP + phosphate <=> ATP + L-cysteine zwitterion + L-glutamate  (intracellular)
   Genes: O3O_19530
   KEGG R00894

8. L-cysteinylglycine dipeptidase, EC 3.4.11.1, 3.4.11.2, 3.4.11.23, 3.4.13.-, 3.4.13.18, 3.4.13.3
   H2O + L-cysteinylglycine <=> glycine + L-cysteine zwitterion  (intracellular)
   Genes: O3O_08615 or O3O_03055 or O3O_18850 or O3O_05100
   KEGG R00899

9. R04951, EC 3.4.11.1, 3.4.11.2, 3.4.11.23, 3.4.13.-
   H2O + R-S-Cysteinylglycine <=> S-alkyl-L-cysteine + glycine  (intracellular)
   Genes: O3O_08615 or O3O_03055 or O3O_18850 or O3O_05100
   KEGG R04951

10. (5-Glutamyl)-peptide:amino-acid 5-glutamyltransferase, EC 2.3.2.2
   H2O + R-S-Glutathione <=> H(+) + R-S-Cysteinylglycine + L-glutamate  (intracellular)
   Genes: O3O_23820
   KEGG R03916

11. glutathione gamma-glutamylaminopeptidase, EC 2.3.2.2, 3.4.11.4, 3.4.19.13
   H2O + glutathione <=> L-cysteinylglycine + L-glutamate  (intracellular)
   Genes: O3O_23820
   KEGG R00494

12. glutathione:L-amino-acid 5-glutamyltransferase, EC 2.3.2.2
   H(+) + an L-amino acid + glutathione <=> 5-L-glutamyl amino acid + L-cysteinylglycine  (intracellular)
   Genes: O3O_23820
   KEGG R01262

13. RX:glutathione R-transferase, EC 2.5.1.18
   hexyl group + R-S-Glutathione <=> glutathione + RX  (intracellular)
   Genes: O3O_13580 or O3O_17650
   KEGG R03522

14. gamma-L-glutamyl-L-cysteinyl-glycine:spermidine ligase (ADP-forming), EC 6.3.1.8, 6.3.1.9
   H(+) + glutathionylspermidinium(2+) + ADP + phosphate <=> spermidine(3+) + ATP + glutathione  (intracellular)
   Genes: O3O_21670
   KEGG R01917

15. gamma-L-glutamyl-L-cysteinyl-glycine:spermidine amidase, EC 3.5.1.-, 3.5.1.78
   spermidine(3+) + glutathione <=> glutathionylspermidinium(2+) + H2O  (intracellular)
   Genes: O3O_21670
   KEGG R01918

16. S-adenosylmethioninamine:putrescine 3-aminopropyltransferase, EC 2.5.1.16
   H(+) + spermidine(3+) + 5'-S-methyl-5'-thioadenosine <=> putrescine + S-adenosylmethioninaminium  (intracellular)
   Genes: O3O_04425
   KEGG R01920

17. S-adenosylmethioninamine:spermidine 3-aminopropyltransferase, EC 2.5.1.16, 2.5.1.22
   H(+) + 5'-S-methyl-5'-thioadenosine + spermine(4+) <=> spermidine(3+) + S-adenosylmethioninaminium  (intracellular)
   Genes: O3O_04425
   KEGG R02869

18. S-adenosylmethioninamine:cadaverine 3-aminopropyltransferase, EC 2.5.1.16
   H(+) + 5'-S-methyl-5'-thioadenosine + aminopropylcadaverine <=> S-adenosylmethioninaminium + cadaverine  (intracellular)
   Genes: O3O_04425
   KEGG R08359

19. L-ornithine carboxy-lyase (putrescine-forming), EC 4.1.1.17
   H(+) + L-ornithinium(1+) <=> putrescine + CO(2)  (intracellular)
   Genes: O3O_07110 or O3O_21030
   KEGG R00670

Genes: O3O_16350, O3O_14950, O3O_04425, O3O_07110, O3O_21030, O3O_08615, O3O_03055, O3O_18850, O3O_05100, O3O_23820, O3O_13955, O3O_10740, O3O_20935, O3O_19530, O3O_13580, O3O_17650, O3O_21670, O3O_24245